Aminosugar metabolism in Escherichia coli UM146
Subsystem of AGORA2 Escherichia coli UM146, a genome-scale metabolic model of Escherichia coli UM146, version 2.01. It holds 14 reactions and 14 genes.

1. N-Acetylneuraminate lyase, EC 4.1.3.3
   N-acetylneuraminate → N-acetyl-D-mannosamine + Pyruvate  (cytosol)
   Genes: UM146_RS00310

2. N-Acetyl-D-Mannosamine Kinase, EC 2.7.1.60
   N-acetyl-D-mannosamine + ATP → N-acetyl-D-mannosamine 6-phosphate(2-) + ADP + H+  (cytosol)
   Genes: UM146_RS00325

3. N-acetylmannosamine 6-phosphate epimerase, EC 5.1.3.9
   N-acetyl-D-mannosamine 6-phosphate(2-) ⇌ N-acetyl-D-glucosamine 6-phosphate(2-)  (cytosol)
   Genes: UM146_RS00320

4. N-Acetylglucosamine-6-Phosphate Deacetylase, EC 3.5.1.25
   N-acetyl-D-glucosamine 6-phosphate(2-) + H2O → Acetate + D-Glucosamine 6-phosphate  (cytosol)
   Genes: UM146_RS14745

5. Glucosamine-6-Phosphate Deaminase, EC 3.5.99.6
   D-Glucosamine 6-phosphate + H2O → D-Fructose 6-phosphate + Ammonium  (cytosol)
   Genes: UM146_RS14740

6. Glutamine-Fructose-6-Phosphate Transaminase, EC 2.6.1.16
   D-Fructose 6-phosphate + L-glutamine → D-Glucosamine 6-phosphate + L-glutamate  (cytosol)
   Genes: 869729.3.4040.peg

7. UDP-N-acetyl-D-glucosamine 2-epimerase (Hydrolysis), EC 3.2.1.183, 5.1.3.14, 5.1.3.7
   H2O + UDP-N-acetyl-alpha-D-glucosamine(2-) ⇌ N-acetyl-D-mannosamine + H+ + UDP  (cytosol)
   Genes: UM146_RS19780 or UM146_RS01700

8. CMP Sialic Acid Synthase, EC 2.7.7.43
   N-acetylneuraminate + CTP → CMP-N-acetyl-beta-neuraminate(2-) + Diphosphate  (cytosol)
   Genes: UM146_RS01695

9. UDP-N-Acetylglucosamine Diphosphorylase, EC 2.7.7.23
   N-Acetyl-D-glucosamine 1-phosphate + H+ + UTP → Diphosphate + UDP-N-acetyl-alpha-D-glucosamine(2-)  (cytosol)
   Genes: 869729.3.4041_5_4.peg

10. UDP-N-acetylglucosamine 2-epimerase, EC 5.1.3.14
   UDP-N-acetyl-alpha-D-glucosamine(2-) ⇌ UDP-N-acetyl-D-mannosamine  (cytosol)
   Genes: UM146_RS19780 or UM146_RS01700

11. UDP-N-acetyl-D-mannosamine oxidoreductase, EC 1.1.1.336
   H2O + 2 NAD+ + UDP-N-acetyl-D-mannosamine → 3 H+ + 2 NADH + UDP-N-acetyl-D-mannosaminouronate  (cytosol)
   Genes: UM146_RS19785

12. UDP-N-Acetylglucosamine 4-Epimerase, EC 5.1.3.7
   UDP-N-acetyl-alpha-D-glucosamine(2-) ⇌ UDP-N-acetyl-D-galactosamine(2-)  (cytosol)
   Genes: UM146_RS14345 or UM146_RS14345

13. UDP-N-acetylglucosamine acyltransferase, EC 2.3.1.129
   (R)-3-Hydroxytetradecanoyl-[acyl-carrier protein] + UDP-N-acetyl-alpha-D-glucosamine(2-) ⇌ acyl carrier protein + UDP-3-O-(3-hydroxytetradecanoyl)-N-acetylglucosamine  (cytosol)
   Genes: UM146_RS24565

14. UDP-N-acetylglucosamine 1-carboxyvinyltransferase (EC 2.5.1.7)
   Phosphoenolpyruvate + UDP-N-acetyl-alpha-D-glucosamine(2-) ⇌ phosphate + UDP-N-acetyl-3-O-(1-carboxyvinyl)-D-glucosamine  (cytosol)
   Genes: UM146_RS00460

Genes: UM146_RS00310, UM146_RS14745, UM146_RS00320, UM146_RS00325, UM146_RS01695, UM146_RS14740, 869729.3.4040.peg, UM146_RS19785, UM146_RS19780, UM146_RS01700, UM146_RS14345, UM146_RS24565, UM146_RS00460, 869729.3.4041_5_4.peg